A KEGG organism pathway
Organism: Wolbachia endosymbiont of Dirofilaria (Dirofilaria) immitis (Prokaryotes > Bacteria > Alphaproteobacteria > Wolbachia)
Derived from the reference map by orthology, which does not show that the pathway is active here.

Reaction sequence 1
Step 1: Acetyl-[acyl-carrier protein] + Malonyl-[acyl-carrier protein] => Acetoacetyl-[acp]. Acetyl-[acyl-carrier protein] + Malonyl-[acyl-carrier protein] <=> Acetoacetyl-[acp] + CO2 + Acyl-carrier protein (R04355, EC 2.3.1.179). Catalysed by 3-oxoacyl-[acyl-carrier-protein] synthase II: fabF (GOY12_00185).
Step 2: Acetoacetyl-[acp] <=> (3R)-3-Hydroxybutanoyl-[acyl-carrier protein]. (3R)-3-Hydroxybutanoyl-[acyl-carrier protein] + NADP+ <=> Acetoacetyl-[acp] + NADPH + H+ (R04533, EC 1.1.1.100). Catalysed by 3-oxoacyl-[acyl-carrier protein] reductase: fabG (GOY12_01785).
Step 3: (3R)-3-Hydroxybutanoyl-[acyl-carrier protein] <=> But-2-enoyl-[acyl-carrier protein]. (3R)-3-Hydroxybutanoyl-[acyl-carrier protein] <=> But-2-enoyl-[acyl-carrier protein] + H2O (R04428, EC 4.2.1.59). Catalysed by 3-hydroxyacyl-[acyl-carrier-protein] dehydratase: fabZ (GOY12_03385).
Step 4: But-2-enoyl-[acyl-carrier protein] <=> Butyryl-[acp]. Butyryl-[acp] + NAD+ <=> But-2-enoyl-[acyl-carrier protein] + NADH + H+ (R04429, EC 1.3.1.9). Catalysed by enoyl-[acyl-carrier protein] reductase I: GOY12_03000; enoyl-[acyl-carrier protein] reductase II: GOY12_03115. Alternatively: Butyryl-[acp] + NADP+ <=> But-2-enoyl-[acyl-carrier protein] + NADPH + H+ (R04430, EC 1.3.1.10). Catalysed by enoyl-[acyl-carrier protein] reductase I: GOY12_03000.
Step 5: Butyryl-[acp] + Malonyl-[acyl-carrier protein] => 3-Oxohexanoyl-[acp]. Butyryl-[acp] + Malonyl-[acyl-carrier protein] <=> 3-Oxohexanoyl-[acp] + CO2 + Acyl-carrier protein (R04952, EC 2.3.1.179). Catalysed by 3-oxoacyl-[acyl-carrier-protein] synthase II: fabF.
Step 6: 3-Oxohexanoyl-[acp] <=> (3R)-3-Hydroxyhexanoyl-[acyl-carrier protein]. (3R)-3-Hydroxyhexanoyl-[acyl-carrier protein] + NADP+ <=> 3-Oxohexanoyl-[acp] + NADPH + H+ (R04953, EC 1.1.1.100). Catalysed by 3-oxoacyl-[acyl-carrier protein] reductase: fabG.
Step 7: (3R)-3-Hydroxyhexanoyl-[acyl-carrier protein] <=> trans-Hex-2-enoyl-[acp]. (3R)-3-Hydroxyhexanoyl-[acyl-carrier protein] <=> trans-Hex-2-enoyl-[acp] + H2O (R04954, EC 4.2.1.59). Catalysed by 3-hydroxyacyl-[acyl-carrier-protein] dehydratase: fabZ.
Step 8: trans-Hex-2-enoyl-[acp] <=> Hexanoyl-[acp]. Hexanoyl-[acp] + NAD+ <=> trans-Hex-2-enoyl-[acp] + NADH + H+ (R04955, EC 1.3.1.9). Catalysed by enoyl-[acyl-carrier protein] reductase I: GOY12_03000; enoyl-[acyl-carrier protein] reductase II: GOY12_03115. Alternatively: Hexanoyl-[acp] + NADP+ <=> trans-Hex-2-enoyl-[acp] + NADPH + H+ (R04956, EC 1.3.1.10). Catalysed by enoyl-[acyl-carrier protein] reductase I: GOY12_03000.
Step 9: Hexanoyl-[acp] + Malonyl-[acyl-carrier protein] => 3-Oxooctanoyl-[acp]. Hexanoyl-[acp] + Malonyl-[acyl-carrier protein] <=> 3-Oxooctanoyl-[acp] + CO2 + Acyl-carrier protein (R04957, EC 2.3.1.179). Catalysed by 3-oxoacyl-[acyl-carrier-protein] synthase II: fabF.
Step 10: 3-Oxooctanoyl-[acp] <=> (3R)-3-Hydroxyoctanoyl-[acyl-carrier protein]. (3R)-3-Hydroxyoctanoyl-[acyl-carrier protein] + NADP+ <=> 3-Oxooctanoyl-[acp] + NADPH + H+ (R04536, EC 1.1.1.100). Catalysed by 3-oxoacyl-[acyl-carrier protein] reductase: fabG.
Step 11: (3R)-3-Hydroxyoctanoyl-[acyl-carrier protein] <=> trans-Oct-2-enoyl-[acp]. (3R)-3-Hydroxyoctanoyl-[acyl-carrier protein] <=> trans-Oct-2-enoyl-[acp] + H2O (R04537, EC 4.2.1.59). Catalysed by 3-hydroxyacyl-[acyl-carrier-protein] dehydratase: fabZ.
Step 12: trans-Oct-2-enoyl-[acp] <=> Octanoyl-[acp]. Octanoyl-[acp] + NAD+ <=> trans-Oct-2-enoyl-[acp] + NADH + H+ (R04958, EC 1.3.1.9). Catalysed by enoyl-[acyl-carrier protein] reductase I: GOY12_03000; enoyl-[acyl-carrier protein] reductase II: GOY12_03115. Alternatively: Octanoyl-[acp] + NADP+ <=> trans-Oct-2-enoyl-[acp] + NADPH + H+ (R04959, EC 1.3.1.10). Catalysed by enoyl-[acyl-carrier protein] reductase I: GOY12_03000.
Step 13: Octanoyl-[acp] + Malonyl-[acyl-carrier protein] => 3-Oxodecanoyl-[acp]. Octanoyl-[acp] + Malonyl-[acyl-carrier protein] <=> 3-Oxodecanoyl-[acp] + CO2 + Acyl-carrier protein (R04960, EC 2.3.1.179). Catalysed by 3-oxoacyl-[acyl-carrier-protein] synthase II: fabF.
Step 14: 3-Oxodecanoyl-[acp] <=> (3R)-3-Hydroxydecanoyl-[acyl-carrier protein]. (3R)-3-Hydroxydecanoyl-[acyl-carrier protein] + NADP+ <=> 3-Oxodecanoyl-[acp] + NADPH (R04534, EC 1.1.1.100). Catalysed by 3-oxoacyl-[acyl-carrier protein] reductase: fabG.
Step 15: (3R)-3-Hydroxydecanoyl-[acyl-carrier protein] <=> trans-Dec-2-enoyl-[acp]. (3R)-3-Hydroxydecanoyl-[acyl-carrier protein] <=> trans-Dec-2-enoyl-[acp] + H2O (R04535, EC 4.2.1.59). Catalysed by 3-hydroxyacyl-[acyl-carrier-protein] dehydratase: fabZ.
Step 16: trans-Dec-2-enoyl-[acp] <=> Decanoyl-[acp]. Decanoyl-[acp] + NAD+ <=> trans-Dec-2-enoyl-[acp] + NADH + H+ (R04961, EC 1.3.1.9). Catalysed by enoyl-[acyl-carrier protein] reductase I: GOY12_03000; enoyl-[acyl-carrier protein] reductase II: GOY12_03115. Alternatively: Decanoyl-[acp] + NADP+ <=> trans-Dec-2-enoyl-[acp] + NADPH + H+ (R04962, EC 1.3.1.10). Catalysed by enoyl-[acyl-carrier protein] reductase I: GOY12_03000.
Step 17: Decanoyl-[acp] + Malonyl-[acyl-carrier protein] => 3-Oxododecanoyl-[acp]. Decanoyl-[acp] + Malonyl-[acyl-carrier protein] <=> 3-Oxododecanoyl-[acp] + CO2 + Acyl-carrier protein (R04963, EC 2.3.1.179). Catalysed by 3-oxoacyl-[acyl-carrier-protein] synthase II: fabF.
Step 18: 3-Oxododecanoyl-[acp] <=> (3R)-3-Hydroxydodecanoyl-[acyl-carrier protein]. (3R)-3-Hydroxydodecanoyl-[acyl-carrier protein] + NADP+ <=> 3-Oxododecanoyl-[acp] + NADPH + H+ (R04964, EC 1.1.1.100). Catalysed by 3-oxoacyl-[acyl-carrier protein] reductase: fabG.
Step 19: (3R)-3-Hydroxydodecanoyl-[acyl-carrier protein] <=> trans-Dodec-2-enoyl-[acp]. (3R)-3-Hydroxydodecanoyl-[acyl-carrier protein] <=> trans-Dodec-2-enoyl-[acp] + H2O (R04965, EC 4.2.1.59). Catalysed by 3-hydroxyacyl-[acyl-carrier-protein] dehydratase: fabZ.
Step 20: trans-Dodec-2-enoyl-[acp] <=> Dodecanoyl-[acyl-carrier protein]. Dodecanoyl-[acyl-carrier protein] + NAD+ <=> trans-Dodec-2-enoyl-[acp] + NADH + H+ (R04724, EC 1.3.1.9). Catalysed by enoyl-[acyl-carrier protein] reductase I: GOY12_03000; enoyl-[acyl-carrier protein] reductase II: GOY12_03115. Alternatively: Dodecanoyl-[acyl-carrier protein] + NADP+ <=> trans-Dodec-2-enoyl-[acp] + NADPH + H+ (R04725, EC 1.3.1.10). Catalysed by enoyl-[acyl-carrier protein] reductase I: GOY12_03000.
Step 21: Dodecanoyl-[acyl-carrier protein] + Malonyl-[acyl-carrier protein] => 3-Oxotetradecanoyl-[acp]. Dodecanoyl-[acyl-carrier protein] + Malonyl-[acyl-carrier protein] <=> 3-Oxotetradecanoyl-[acp] + CO2 + Acyl-carrier protein (R04726, EC 2.3.1.179). Catalysed by 3-oxoacyl-[acyl-carrier-protein] synthase II: fabF.
Step 22: 3-Oxotetradecanoyl-[acp] <=> (3R)-3-Hydroxytetradecanoyl-[acyl-carrier protein]. (3R)-3-Hydroxytetradecanoyl-[acyl-carrier protein] + NADP+ <=> 3-Oxotetradecanoyl-[acp] + NADPH + H+ (R04566, EC 1.1.1.100). Catalysed by 3-oxoacyl-[acyl-carrier protein] reductase: fabG.
Step 23: (3R)-3-Hydroxytetradecanoyl-[acyl-carrier protein] <=> trans-Tetradec-2-enoyl-[acp]. (3R)-3-Hydroxytetradecanoyl-[acyl-carrier protein] <=> trans-Tetradec-2-enoyl-[acp] + H2O (R04568, EC 4.2.1.59). Catalysed by 3-hydroxyacyl-[acyl-carrier-protein] dehydratase: fabZ.
Step 24: trans-Tetradec-2-enoyl-[acp] <=> Tetradecanoyl-[acp]. Tetradecanoyl-[acp] + NAD+ <=> trans-Tetradec-2-enoyl-[acp] + NADH + H+ (R04966, EC 1.3.1.9). Catalysed by enoyl-[acyl-carrier protein] reductase I: GOY12_03000; enoyl-[acyl-carrier protein] reductase II: GOY12_03115. Alternatively: Tetradecanoyl-[acp] + NADP+ <=> trans-Tetradec-2-enoyl-[acp] + NADPH + H+ (R04967, EC 1.3.1.10). Catalysed by enoyl-[acyl-carrier protein] reductase I: GOY12_03000.
Step 25: Tetradecanoyl-[acp] + Malonyl-[acyl-carrier protein] => 3-Oxohexadecanoyl-[acp]. Tetradecanoyl-[acp] + Malonyl-[acyl-carrier protein] <=> 3-Oxohexadecanoyl-[acp] + CO2 + Acyl-carrier protein (R04968, EC 2.3.1.179). Catalysed by 3-oxoacyl-[acyl-carrier-protein] synthase II: fabF.
Step 26: 3-Oxohexadecanoyl-[acp] <=> (3R)-3-Hydroxypalmitoyl-[acyl-carrier protein]. (3R)-3-Hydroxypalmitoyl-[acyl-carrier protein] + NADP+ <=> 3-Oxohexadecanoyl-[acp] + NADPH + H+ (R04543, EC 1.1.1.100). Catalysed by 3-oxoacyl-[acyl-carrier protein] reductase: fabG.
Step 27: (3R)-3-Hydroxypalmitoyl-[acyl-carrier protein] <=> trans-Hexadec-2-enoyl-[acp]. (3R)-3-Hydroxypalmitoyl-[acyl-carrier protein] <=> trans-Hexadec-2-enoyl-[acp] + H2O (R04544, EC 4.2.1.59). Catalysed by 3-hydroxyacyl-[acyl-carrier-protein] dehydratase: fabZ.
Step 28: trans-Hexadec-2-enoyl-[acp] <=> Hexadecanoyl-[acp]. Hexadecanoyl-[acp] + NAD+ <=> trans-Hexadec-2-enoyl-[acp] + NADH + H+ (R04969, EC 1.3.1.9). Catalysed by enoyl-[acyl-carrier protein] reductase I: GOY12_03000; enoyl-[acyl-carrier protein] reductase II: GOY12_03115. Alternatively: Hexadecanoyl-[acp] + NADP+ <=> trans-Hexadec-2-enoyl-[acp] + NADPH + H+ (R04970, EC 1.3.1.10). Catalysed by enoyl-[acyl-carrier protein] reductase I: GOY12_03000.

Reaction sequence 2 (genes listed for only part of it)
Step 1: Acetyl-CoA <=> Malonyl-CoA. Reaction R00742. No gene is listed for this step.
Step 2: Malonyl-CoA => Malonyl-[acyl-carrier protein]. Malonyl-CoA + Acyl-carrier protein <=> CoA + Malonyl-[acyl-carrier protein] (R01626, EC 2.3.1.39). Catalysed by [acyl-carrier-protein] S-malonyltransferase: fabD (GOY12_03560).
Step 3: From the substrate of step 1: Acetyl-CoA => Acetyl-[acyl-carrier protein]. Reaction R01624. No gene is listed for this step.
Step 4: Acetyl-[acyl-carrier protein] + Malonyl-[acyl-carrier protein] => Acetoacetyl-[acp]. Reaction R04355 (fabF), as in step 1 of reaction sequence 1.
  Alternative to steps 3-4: Acetyl-CoA + Malonyl-[acyl-carrier protein] => Acetoacetyl-[acp]. Acetyl-CoA + Malonyl-[acyl-carrier protein] <=> Acetoacetyl-[acp] + CoA + CO2 (R10707, EC 2.3.1.180). Catalysed by 3-oxoacyl-[acyl-carrier-protein] synthase III: fabH (GOY12_02545).

Further reactions
  Acyl-[acyl-carrier protein] + Malonyl-[acyl-carrier protein] => 3-Oxoacyl-[acyl-carrier protein]. Acyl-[acyl-carrier protein] + Malonyl-[acyl-carrier protein] <=> 3-Oxoacyl-[acyl-carrier protein] + CO2 + Acyl-carrier protein (R02768, EC 2.3.1.179). Catalysed by 3-oxoacyl-[acyl-carrier-protein] synthase II: fabF.
  3-Oxoacyl-[acyl-carrier protein] <=> (3R)-3-Hydroxyacyl-[acyl-carrier protein]. (3R)-3-Hydroxyacyl-[acyl-carrier protein] + NADP+ <=> 3-Oxoacyl-[acyl-carrier protein] + NADPH + H+ (R02767, EC 1.1.1.100). Catalysed by 3-oxoacyl-[acyl-carrier protein] reductase: fabG.
  (3R)-3-Hydroxyacyl-[acyl-carrier protein] <=> trans-2,3-Dehydroacyl-[acyl-carrier protein]. (3R)-3-Hydroxyacyl-[acyl-carrier protein] <=> trans-2,3-Dehydroacyl-[acyl-carrier protein] + H2O (R10208, EC 4.2.1.59). Catalysed by 3-hydroxyacyl-[acyl-carrier-protein] dehydratase: fabZ.
  trans-2,3-Dehydroacyl-[acyl-carrier protein] <=> Acyl-[acyl-carrier protein]. Acyl-[acyl-carrier protein] + NAD+ <=> trans-2,3-Dehydroacyl-[acyl-carrier protein] + NADH + H+ (R01403, EC 1.3.1.9). Catalysed by enoyl-[acyl-carrier protein] reductase I: GOY12_03000; enoyl-[acyl-carrier protein] reductase II: GOY12_03115.
  trans-2,3-Dehydroacyl-[acyl-carrier protein] <=> Acyl-[acyl-carrier protein]. Acyl-[acyl-carrier protein] + NADP+ <=> trans-2,3-Dehydroacyl-[acyl-carrier protein] + NADPH + H+ (R01404, EC 1.3.1.10). Catalysed by enoyl-[acyl-carrier protein] reductase I: GOY12_03000.
  Hexadecanoyl-[acp] + Malonyl-[acyl-carrier protein] => 3-Oxostearoyl-[acp]. Hexadecanoyl-[acp] + Malonyl-[acyl-carrier protein] <=> 3-Oxostearoyl-[acp] + Acyl-carrier protein + CO2 (R07762, EC 2.3.1.179). Catalysed by 3-oxoacyl-[acyl-carrier-protein] synthase II: fabF.
  3-Oxostearoyl-[acp] <=> (3R)-3-Hydroxyoctadecanoyl-[acyl-carrier protein]. 3-Oxostearoyl-[acp] + NADPH + H+ <=> (3R)-3-Hydroxyoctadecanoyl-[acyl-carrier protein] + NADP+ (R07763, EC 1.1.1.100). Catalysed by 3-oxoacyl-[acyl-carrier protein] reductase: fabG.
  (3R)-3-Hydroxyoctadecanoyl-[acyl-carrier protein] <=> (2E)-Octadecenoyl-[acp]. (3R)-3-Hydroxyoctadecanoyl-[acyl-carrier protein] <=> (2E)-Octadecenoyl-[acp] + H2O (R07764, EC 2.3.1.-, 4.2.1.-). Catalysed by 3-hydroxyacyl-[acyl-carrier-protein] dehydratase: fabZ.
  (2E)-Octadecenoyl-[acp] <=> Octadecanoyl-[acyl-carrier protein]. (2E)-Octadecenoyl-[acp] + NADH + H+ <=> Octadecanoyl-[acyl-carrier protein] + NAD+ (R07765, EC 1.3.1.9). Catalysed by enoyl-[acyl-carrier protein] reductase I: GOY12_03000; enoyl-[acyl-carrier protein] reductase II: GOY12_03115.

Other genes on the map
  acpP (GOY12_00180): acyl carrier protein [K02078]

Name of this pathway: Fatty acid biosynthesis - Wolbachia endosymbiont of Dirofilaria (Dirofilaria) immitis
KEGG pathway wef00061
Class: Metabolism > Lipid metabolism

Modules complete in this genome
  Fatty acid biosynthesis, elongation (M00083)
